Lipopolysaccharide biosynthesis in Clostridium bolteae 90B8
Subsystem of AGORA2 Clostridium bolteae 90B8, a genome-scale metabolic model of Clostridium bolteae 90B8, version 2.01. It holds 4 reactions and 10 genes.

reaction | equation | compartment | EC | gene rule | PMID
Glucosyltransferase IV, reversible | phosphate + Sucrose <=> D-Fructose + D-Glucose 1-phosphate | cytosol | 2.4.1.- | HMPREF1097_RS17655 | -
D-glycero-D-manno-heptose 1,7-bisphosphate phosphatase | D-Glycero-D-manno-heptose 1,7-bisphosphate + H2O => D-Glycero-D-manno-heptose 1-phosphate + phosphate | cytosol | 3.1.3.82, 3.1.3.83 | HMPREF1097_RS01495 | -
3-deoxy-manno-octulosonate cytidylyltransferase | CTP + 3-Deoxy-D-manno-2-octulosonate => CMP-3-deoxy-D-manno-octulosonate + Diphosphate | cytosol | 2.7.7.38 | WP_002564423.1 or HMPREF1097_RS24990 | -
dTDP-4-dehydrorhamnose reductase, reversible | dTDP-4-dehydro-6-deoxy-L-mannose(2-) + H+ + NADPH <=> dTDP-L-rhamnose + NADP+ | cytosol | 1.1.1.133 | (HMPREF1097_RS12585 or WP_002567334.1 or WP_002572524.1 or HMPREF1097_RS01750 or HMPREF1097_RS26430 or HMPREF1097_RS19140) or (HMPREF1097_RS12585 or WP_002567334.1 or WP_002572524.1 or HMPREF1097_RS01750 or HMPREF1097_RS26430 or HMPREF1097_RS19140) | -

Genes: HMPREF1097_RS17655, HMPREF1097_RS01495, WP_002564423.1, HMPREF1097_RS24990, HMPREF1097_RS12585, WP_002567334.1, WP_002572524.1, HMPREF1097_RS01750, HMPREF1097_RS26430, HMPREF1097_RS19140